lane821s003038_bin.1.o (franciscozorrilla/soil_auxo): Anaplerotic Reactions
Organism: an organism or community that the file does not name
5 reactions and 6 genes.
The model file names no subsystems; reactions are grouped by the subsystem or pathway that their identifiers have in BiGG, VMH, KEGG or MetaCyc, so a group may be only a fragment of its pathway.

reaction | equation | compartment | EC | gene rule | PMID
ICL: Isocitrate lyase | Isocitrate => Glyoxylate + Succinate | cytosol | 4.1.3.1 | k141_360_flag_0_multi_1426_8795_len_142106_9 | -
MALS: Malate synthase | Acetyl-CoA + Glyoxylate + H2O => CoA + H+ + L-Malate | cytosol | 2.3.3.9 | k141_360_flag_0_multi_1426_8795_len_142106_10 | -
ME2: Malic enzyme (NADP) | L-Malate + NADP+ => CO2 + NADPH + Pyruvate | cytosol | 1.1.1.40 | k141_360_flag_0_multi_1426_8795_len_142106_17 | -
PPA: Inorganic diphosphatase | H2O + Diphosphate => H+ + 2 Phosphate | cytosol | 3.6.1.1 | k141_287_flag_0_multi_1697_8421_len_129142_44 or k141_360_flag_0_multi_1426_8795_len_142106_23 | -
PPCK: Phosphoenolpyruvate carboxykinase | ATP + Oxaloacetate => ADP + CO2 + Phosphoenolpyruvate | cytosol | 4.1.1.49 | k141_409_flag_0_multi_1622_5406_len_84887_31 | -